525368.3 (emmamglass/ProbioticsAndWomensHealth): Biosynthesis of type II polyketide products
Organism: Mycobacterium parascrofulaceum ATCC BAA-614
4 reactions and 3 genes.
The model file names no subsystems; reactions are grouped by the subsystem or pathway that their identifiers have in BiGG, VMH, KEGG or MetaCyc, so a group may be only a fragment of its pathway.
Gene identifiers with a prefix, such as sco:SCO5075, appear to be sequence matches in KEGG and can belong to other species.

reaction | equation | compartment | EC | gene rule | PMID
aclacinomycin N:oxygen oxidoreductase | (1R,2R,4S)-2-ethyl-2,7-dihydroxy-1-(methoxycarbonyl)-6,11-dioxo-4-{[2,3,6-trideoxy-4-O-{2,6-dideoxy-4-O-[(2S,5S,6S)-5-hydroxy-6-methyltetrahydro-2H-pyran-2-yl]-alpha-L-lyxo-hexopyranosyl}-3-(dimethylammonio)-alpha-L-lyxo-hexopyranosyl]oxy}-1,2,3,4,6,11-hexahydrotetracen-5-olate + O2 => (1R,2R,4S)-2-ethyl-2,7-dihydroxy-1-(methoxycarbonyl)-6,11-dioxo-4-{[2,3,6-trideoxy-4-O-{2,6-dideoxy-4-O-[(2R,6S)-6-methyl-5-oxotetrahydro-2H-pyran-2-yl]-alpha-L-lyxo-hexopyranosyl}-3-(dimethylammonio)-alpha-L-lyxo-hexopyranosyl]oxy}-1,2,3,4,6,11-hexahydrotetracen-5-olate + H2O2 | cytosol | 1.1.3.-, 1.1.3.45 | ag:ABI15166 | -
aclacinomycin A:oxygen oxidoreductase | O2 + (1R,2R,4S)-2-ethyl-2,7-dihydroxy-1-(methoxycarbonyl)-6,11-dioxo-4-{[2,3,6-trideoxy-4-O-{2,6-dideoxy-4-O-[(2R,6S)-6-methyl-5-oxotetrahydro-2H-pyran-2-yl]-alpha-L-lyxo-hexopyranosyl}-3-(dimethylammonio)-alpha-L-lyxo-hexopyranosyl]oxy}-1,2,3,4,6,11-hexahydrotetracen-5-olate => (1R,2R,4S)-2-ethyl-2,7-dihydroxy-1-(methoxycarbonyl)-6,11-dioxo-4-{[2,3,6-trideoxy-4-O-{2,6-dideoxy-4-O-[(2R,6S)-6-methyl-5-oxo-5,6-dihydro-2H-pyran-2-yl]-alpha-L-lyxo-hexopyranosyl}-3-(dimethylazaniumyl)-alpha-L-lyxo-hexopyranosyl]oxy}-1,2,3,4,6,11-hexahydrotetracen-5-olate + H2O2 | cytosol | 1.3.3.-, 1.3.3.14 | ag:ABI15166 | -
epsilon-rhodomycin-T acylhydrolase | epsilon-Rhodomycin T + H2O <=> 15-Demethoxy-epsilon-rhodomycin + H+ + Methanol | cytosol | - | ag:AAA83422 | -
rxn04527 | (S)-DNPA + 2 H+ <=> 5-Deoxodihydrokalafungin | cytosol | - | sco:SCO5075 | -

Genes: ag:ABI15166, ag:AAA83422, sco:SCO5075